Organism: Rattus norvegicus
Category: Metabolic
Propagated by homology from PW020584

Summary:
A triglyceride (TG, triacylglycerol, TAG, or triacylglyceride) is an ester derived from glycerol and three fatty acids. Triglycerides are the main constituents of body fat in humans and other animals, as well as vegetable fat. They are also present in the blood to enable the bidirectional transference of adipose fat and blood glucose from the liver, and are a major component of human skin oils. (Wikipedia) De novo biosynthesis of triglycerides is also known as the phosphatidic acid pathway, and it is mainly associated with the liver and adipose tissue. All membrane-localized enzymes are coloured dark green in the image. First, dihydroxyacetone phosphate (or glycerone phosphate) from glycolysis is used by the cytosolic enzyme glycerol-3-phosphate dehydrogenase [NAD(+)] to synthesize sn-glycerol 3-phosphate. Second, the mitochondrial outer membrane enzyme glycerol-3-phosphate acyltransferase esterifies an acyl-group to the sn-1 position of sn-glycerol 3-phosphate to form 1-acyl-sn-glycerol 3-phosphate (lysophosphatidic acid or LPA). The next three steps are localized to the endoplasmic reticulum membrane. The enzyme 1-acyl-sn-glycerol-3-phosphate acyltransferase converts LPA into phosphatidic acid (1,2-diacyl-sn-glycerol 3-phosphate) by esterifying an acyl-group to the sn-2 position of the glycerol backbone. Next, magnesium-dependent phosphatidate phosphatase catalyzes the conversion of phosphatidic acid into diacylglycerol. Last, the enzyme diacylglycerol O-acyltransferase synthesizes triacylglycerol from diacylglycerol and a fatty acyl-CoA.

Proteins:
Glycerol-3-phosphate dehydrogenase [NAD(+)], cytoplasmic (Gpd1, Q5I0F4)

Metabolites:
Coenzyme A; DG(22:0/18:1(9Z)/0:0); Dihydroxyacetone phosphate; Docosanoyl-CoA; Glycerol 3-phosphate; Hydrogen Ion; LysoPA(22:0/0:0); NAD; NADH; Oleoyl-CoA; PA(22:0/18:1(9Z)); Phosphate; TG(22:0/18:1(9Z)/18:3(6Z,9Z,12Z)); Water; γ-Linolenoyl-CoA

Reactions among these elements:
1. Dihydroxyacetone phosphate + NADH => Glycerol 3-phosphate + NAD; enzyme: Glycerol-3-phosphate dehydrogenase [NAD(+)], cytoplasmic
2. Docosanoyl-CoA + Glycerol 3-phosphate => Coenzyme A + LysoPA(22:0/0:0); enzyme: Glycerol-3-phosphate acyltransferase (Gpat2)
3. LysoPA(22:0/0:0) + Oleoyl-CoA => Coenzyme A + PA(22:0/18:1(9Z)); enzyme: 1-Acyl-sn-glycerol-3-phosphate acyltransferase
4. PA(22:0/18:1(9Z)) + Water => DG(22:0/18:1(9Z)/0:0) + Phosphate; enzyme: Phosphatidate phosphatase
5. DG(22:0/18:1(9Z)/0:0) + γ-Linolenoyl-CoA => TG(22:0/18:1(9Z)/18:3(6Z,9Z,12Z)) + Coenzyme A; enzyme: Diacylglycerol O-acyltransferase

Pathway: De Novo Triacylglycerol Biosynthesis TG(22:0/18:1(9Z)/18:3(6Z,9Z,12Z)) (PW171230)